Path2Models BMID000000141297: D-Arginine and D-ornithine metabolism
Organism: Escherichia coli O26:H11 (strain 11368 / EHEC)
1 reaction.
The model assigns no subsystems; reactions are grouped by the KEGG pathway of their KEGG reaction, so a group may be only a fragment of its pathway. Arrows are two-way because the pipeline did not curate directions.

reaction | equation | compartment | EC | gene rule | PMID
MNXR6486_i: ornithine racemase | L-ornithinium(1+) ⇌ D-ornithinium(1+) | intracellular | 5.1.1.10, 5.1.1.12, 5.1.1.9 | - | -